D-Glutamine and D-glutamate metabolism in Phocaeicola vulgatus ATCC 8482
Subsystem of . (ModelSEED/MicrobiomeNotebooks), a genome-scale metabolic model of Phocaeicola vulgatus ATCC 8482. It holds 3 reactions and 3 genes.
The model file names no subsystems; reactions are grouped by the subsystem or pathway that their identifiers have in BiGG, VMH, KEGG or MetaCyc, so a group may be only a fragment of its pathway.

reaction | equation | compartment | EC | gene rule | PMID
rxn02286_c0: UDP-N-acetylmuramate:L-alanine ligase (ADP-forming) | ATP + L-Alanine + UDP-MurNAc → ADP + Phosphate + H+ + UDP-N-acetylmuramoyl-L-alanine | cytosol | 6.3.2.8 | FDDJJK_07250 | -
rxn02008_c0: UDP-N-acetylmuramoyl-L-alanine:D-glutamate ligase(ADP-forming) | ATP + D-Glutamate + UDP-N-acetylmuramoyl-L-alanine → ADP + Phosphate + H+ + UDP-N-acetylmuramoyl-L-alanyl-D-glutamate | cytosol | 6.3.2.9 | FDDJJK_07265 | -
rxn00193_c0: glutamate racemase | L-Glutamate ⇌ D-Glutamate | cytosol | 5.1.1.3 | FDDJJK_04520 | -